One subsystem of B_coprocola (behzadk/ParaGEM), a genome-scale metabolic model of an organism or community that the file does not name: 4 reactions and 5 genes.
The model file names no subsystems; reactions are grouped by the subsystem or pathway that their identifiers have in BiGG, VMH, KEGG or MetaCyc, so a group may be only a fragment of its pathway.

1. Malic enzyme (NADP), EC 1.1.1.40
   L-Malate + Nicotinamide adenine dinucleotide phosphate → CO2 + Nicotinamide adenine dinucleotide phosphate - reduced + Pyruvate  (cytosol)
   Genes: EDV00539_1

2. Inorganic diphosphatase, EC 3.6.1.1
   H2O + Diphosphate → H+ + 2 Phosphate  (cytosol)
   Genes: EDU99151_1 or EDV01388_1 or EDV02029_1

3. Inorganic triphosphatase, EC 3.6.1.25
   H2O + Inorganic triphosphate → H+ + Phosphate + Diphosphate  (cytosol)
   Genes: EDU99151_1 or EDV02029_1

4. Phosphoenolpyruvate carboxykinase, EC 4.1.1.49
   ATP + Oxaloacetate → ADP + CO2 + Phosphoenolpyruvate  (cytosol)
   Genes: EDV00623_1

Subsystem: Anaplerotic Reactions